One subsystem of AGORA2 Haemophilus haemolyticus M19501, a genome-scale metabolic model of Haemophilus haemolyticus M19501, version 2.01: 16 reactions and 15 genes.
Reactions are grouped by the subsystem they have in other AGORA2 strains.

reaction | equation | compartment | EC | gene rule | PMID
1-Pyrroline-4-hydroxy-2-carboxylate aminohydrolase (decyclizing) | 1-Pyrroline-4-hydroxy-2-carboxylate + Water + proton ⇌ 2,5-Dioxopentanoate + Ammonium | cytoplasm | 3.5.4.22 | g.23309.CDS.871 | -
allophanate hydrolase | Allophanate + Water + 3 proton → 2 Carbon dioxide + 2 Ammonium | cytoplasm | 3.5.1.54 | g.23309.CDS.1761 and g.23309.CDS.1212 | -
Carbamate kinase | ATP + Carbon dioxide + Ammonium → ADP + Carbamoyl phosphate + 2 proton | cytoplasm | - | g.23309.CDS.1788 | -
N-acetylornithine carbamoyltransferase | N(2)-acetyl-L-ornithine + Carbamoyl phosphate → N-Acetyl-L-citrulline + hydrogenphosphate | cytoplasm | 2.1.3.9 | 1028803.3.peg.1308 | -
L-Erythro-4-Hydroxyglutamate:2-Oxoglutarate Aminotransferase | 2-Oxoglutarate + erythro-4-hydroxy-L-glutamate(1-) → 4-hydroxy-2-oxoglutarate(2-) + L-glutamate | cytoplasm | 2.6.1.1 | g.23309.CDS.976 or g.23309.CDS.1760 | -
2-dehydro-3-deoxy-phosphogluconate aldolase | 4-hydroxy-2-oxoglutarate(2-) ⇌ glyoxylate + Pyruvate | cytoplasm | 4.1.2.14 | (g.23309.CDS.692 and g.23309.CDS.692) or g.23309.CDS.692 | -
Glutamate-5-semialdehyde dehydrogenase, reversible | L-Glutamate 5-phosphate + proton + Nicotinamide adenine dinucleotide phosphate - reduced ⇌ L-Glutamate 5-semialdehyde + Nicotinamide adenine dinucleotide phosphate + hydrogenphosphate | cytoplasm | 1.2.1.41 | 1028803.3.peg.497 | -
gamma-glutamyl-gamma aminobutyric acid dehydrogenase | gamma-glutamyl-gamma-butyraldehyde + Water + Nicotinamide adenine dinucleotide phosphate ⇌ gamma-glutamyl-gamma aminobutyric acid + 2 proton + Nicotinamide adenine dinucleotide phosphate - reduced | cytoplasm | 1.2.1.- | g.23309.CDS.1276 or g.23309.CDS.449 | -
Gamma-glutamyl-gamma aminobutyric acid dehydrogenase, NAD | gamma-glutamyl-gamma-butyraldehyde + Water + Nicotinamide adenine dinucleotide ⇌ gamma-glutamyl-gamma aminobutyric acid + 2 proton + Nicotinamide adenine dinucleotide - reduced | cytoplasm | 1.2.1.- | g.23309.CDS.449 or g.23309.CDS.1276 | -
methylthioadenosine nucleosidase | 5-Methylthioadenosine + Water → 5-Methylthio-D-ribose + Adenine | cytoplasm | 3.2.2.16 | g.23309.CDS.65 and g.23309.CDS.65 | -
L-ProlineNADP+ 5-oxidoreductase | Nicotinamide adenine dinucleotide phosphate + L-proline ⇌ 1-Pyrroline-5-carboxylate + 2 proton + Nicotinamide adenine dinucleotide phosphate - reduced | cytoplasm | 1.5.1.2 | 1028803.3.peg.1200 | -
L-ProlineNAD+ 5-Oxidoreductase | Nicotinamide adenine dinucleotide + L-proline → 1-Pyrroline-5-carboxylate + 2 proton + Nicotinamide adenine dinucleotide - reduced | cytoplasm | 1.5.1.2, 1.5.99.8 | g.23309.CDS.1031 | -
N-succinyl-L-citrulline desuccinylase (spontaneous) | Water + N-succinyl-L-citrulline → L-citrulline + proton + Succinate | cytoplasm | - | - | -
putative succinylornthine synthesis (hypothetical reaction) | Ornithine + Succinate → Water + N2-Succinyl-L-ornithine | cytoplasm | - | - | -
Glutathionylspermidine amidase | Glutathionylspermidine + Water → Reduced glutathione + Spermidine | cytoplasm | 3.5.1.78 | g.23309.CDS.1436 | -
Glutathionylspermidine synthetase | ATP + Reduced glutathione + Spermidine → ADP + Glutathionylspermidine + proton + hydrogenphosphate | cytoplasm | 6.3.1.8 | g.23309.CDS.1436 | -

Genes: g.23309.CDS.871, 1028803.3.peg.1308, g.23309.CDS.1761, g.23309.CDS.1212, g.23309.CDS.1788, g.23309.CDS.692, g.23309.CDS.976, g.23309.CDS.1760, 1028803.3.peg.497, g.23309.CDS.1276, g.23309.CDS.449, g.23309.CDS.1436, g.23309.CDS.65, 1028803.3.peg.1200, g.23309.CDS.1031

Subsystem: Arginine and proline metabolism